Automatically generated model for Zebrafish-Skin-het - Zebrafish-Skin-het (SimonLammmm/ad-pd-retinoid): Glyoxylate and dicarboxylate metabolism
Organism: an organism or community that the file does not name
3 reactions.
The model file names no subsystems; reactions are grouped by the subsystem or pathway that their identifiers have in BiGG, VMH, KEGG or MetaCyc, so a group may be only a fragment of its pathway.

1. glycine synthase; [mitochondria] (GLYSm), EC 1.4.4.2, 1.8.1.4, 2.1.2.10
   Nicotinamide adenine dinucleotide + Glycine + 5,6,7,8-Tetrahydrofolate <-> Nicotinamide adenine dinucleotide - reduced + CO2 + Ammonia + H+ + 5,10-Methylenetetrahydrofolate  (mitochondrial matrix)
   KEGG R01221

2. glycolate:NADP+ oxidoreductase [peroxisome] (GLYCLTDyp)
   Nicotinamide adenine dinucleotide phosphate - reduced + Glyoxylate + H+ -> Nicotinamide adenine dinucleotide phosphate + Glycolate  (peroxisomal matrix)
   KEGG R00465

3. Glycolate:oxygen 2-oxidoreductase [peroxisome] (GLYCTO1p), EC 1.1.3.15
   O2 + Glycolate -> Hydrogen peroxide + Glyoxylate  (peroxisomal matrix)
   KEGG R00475